Pathway: Alanine, aspartate and glutamate metabolism - Enterobacteriaceae bacterium bta3-1
KEGG pathway ebb00250
Organism: Enterobacteriaceae bacterium bta3-1 (Prokaryotes > Bacteria > Enterobacteria > unclassified Enterobacteriaceae)
The steps and any description are KEGG's general ones. This genome's genes are matched to them by orthology.
Only part of this genome's gene assignments is listed here.
Class: Metabolism > Amino acid metabolism

## Reactions
  4-Aminobutanoate <=> Succinate semialdehyde. 4-Aminobutanoate + 2-Oxoglutarate <=> Succinate semialdehyde + L-Glutamate (R01648, EC 2.6.1.19). Catalysed by 4-aminobutyrate aminotransferase / (S)-3-amino-2-methylpropionate transaminase / 5-aminovalerate transaminase: F652_2679.
  L-Glutamate <=> Ammonia + 2-Oxoglutarate. L-Glutamate + NADP+ + H2O <=> 2-Oxoglutarate + Ammonia + NADPH + H+ (R00248, EC 1.4.1.13, 1.4.1.4). Catalysed by glutamate dehydrogenase (NADP+): F652_3145; glutamate synthase (NADPH) large chain: F652_2731; glutamate synthase (NADPH) small chain: F652_2732.
  L-Glutamine + 2-Oxoglutarate => L-Glutamate. 2 L-Glutamate + NADP+ <=> L-Glutamine + 2-Oxoglutarate + NADPH + H+ (R00114, EC 1.4.1.13). Catalysed by glutamate synthase (NADPH) large chain: F652_2731; glutamate synthase (NADPH) small chain: F652_2732.
  L-Glutamate => L-Glutamine. ATP + L-Glutamate + Ammonia <=> ADP + Orthophosphate + L-Glutamine (R00253, EC 6.3.1.2). Catalysed by glutamine synthetase: F652_3223.
  L-Glutamine => Ammonia + L-Glutamate. L-Glutamine + H2O <=> L-Glutamate + Ammonia (R00256, EC 3.5.1.2, 6.3.5.5). Catalysed by glutaminase: F652_3763; carbamoyl-phosphate synthase large subunit: F652_2647; carbamoyl-phosphate synthase small subunit: F652_2648.
  L-Glutamine => Carbamoyl phosphate. 2 ATP + L-Glutamine + HCO3- + H2O <=> 2 ADP + Orthophosphate + L-Glutamate + Carbamoyl phosphate (R00575, EC 6.3.5.5). Catalysed by carbamoyl-phosphate synthase large subunit: F652_2647; carbamoyl-phosphate synthase small subunit: F652_2648.
  L-Glutamine => D-Glucosamine 6-phosphate. L-Glutamine + D-Fructose 6-phosphate <=> L-Glutamate + D-Glucosamine 6-phosphate (R00768, EC 2.6.1.16). Catalysed by glutamine---fructose-6-phosphate transaminase (isomerizing): F652_3389.
  L-Glutamine => 5-Phosphoribosylamine. 5-Phosphoribosylamine + Diphosphate + L-Glutamate <=> L-Glutamine + 5-Phospho-alpha-D-ribose 1-diphosphate + H2O (R01072, EC 2.4.2.14). Catalysed by amidophosphoribosyltransferase: F652_1950.
  (S)-1-Pyrroline-5-carboxylate <=> L-Glutamate. (S)-1-Pyrroline-5-carboxylate + NAD+ + 2 H2O <=> L-Glutamate + NADH + H+ (R00707, EC 1.2.1.88). Catalysed by RHH-type transcriptional regulator, proline utilization regulon repressor / proline dehydrogenase / delta 1-pyrroline-5-carboxylate dehydrogenase: putA (F652_1665).
  (S)-1-Pyrroline-5-carboxylate <=> L-Glutamate. (S)-1-Pyrroline-5-carboxylate + NADP+ + 2 H2O <=> L-Glutamate + NADPH + H+ (R00708, EC 1.2.1.88). Catalysed by RHH-type transcriptional regulator, proline utilization regulon repressor / proline dehydrogenase / delta 1-pyrroline-5-carboxylate dehydrogenase: putA.
  L-Alanine <=> Pyruvate. L-Alanine + 2-Oxoglutarate <=> Pyruvate + L-Glutamate (R00258, EC 2.6.1.2). Catalysed by alanine-synthesizing transaminase: F652_1922.
  L-Aspartate <=> Oxaloacetate. L-Aspartate + 2-Oxoglutarate <=> Oxaloacetate + L-Glutamate (R00355, EC 2.6.1.1). Catalysed by aspartate aminotransferase: F652_723.
  L-Aspartate => Oxaloacetate. L-Aspartate + H2O + Oxygen <=> Oxaloacetate + Ammonia + Hydrogen peroxide (R00357, EC 1.4.3.16). Catalysed by L-aspartate oxidase: F652_197.
  L-Aspartate => L-Asparagine. ATP + L-Aspartate + Ammonia <=> AMP + Diphosphate + L-Asparagine (R00483, EC 6.3.1.1). Catalysed by aspartate--ammonia ligase: F652_3373.
  L-Asparagine => L-Aspartate. L-Asparagine + H2O <=> L-Aspartate + Ammonia (R00485, EC 3.5.1.1). Catalysed by L-asparaginase: F652_1572, F652_693.
  L-Aspartate => Fumarate. L-Aspartate <=> Fumarate + Ammonia (R00490, EC 4.3.1.1). Catalysed by aspartate ammonia-lyase: F652_3812.
  L-Aspartate <=> D-Aspartate (R00491, EC 5.1.1.13). Catalysed by aspartate racemase: F652_1981.
  L-Aspartate <=> L-Asparagine. ATP + L-Aspartate + L-Glutamine + H2O <=> AMP + Diphosphate + L-Asparagine + L-Glutamate (R00578, EC 6.3.5.4). Catalysed by asparagine synthase (glutamine-hydrolysing): F652_345.
  L-Aspartate => N6-(1,2-Dicarboxyethyl)-AMP. GTP + IMP + L-Aspartate <=> GDP + Orthophosphate + N6-(1,2-Dicarboxyethyl)-AMP (R01135, EC 6.3.4.4). Catalysed by adenylosuccinate synthase: F652_3871.
  N6-(1,2-Dicarboxyethyl)-AMP => Fumarate. N6-(1,2-Dicarboxyethyl)-AMP <=> Fumarate + AMP (R01083, EC 4.3.2.2). Catalysed by adenylosuccinate lyase: F652_1089.
  L-Aspartate => N-Carbamoyl-L-aspartate. Carbamoyl phosphate + L-Aspartate <=> Orthophosphate + N-Carbamoyl-L-aspartate (R01397, EC 2.1.3.2). Catalysed by aspartate carbamoyltransferase catalytic subunit: F652_2912; aspartate carbamoyltransferase regulatory subunit: pyrI (F652_2911).
  L-Aspartate => N-(L-Arginino)succinate. ATP + L-Citrulline + L-Aspartate <=> AMP + Diphosphate + N-(L-Arginino)succinate (R01954, EC 6.3.4.5). Catalysed by argininosuccinate synthase: F652_3522.
  N-(L-Arginino)succinate => Fumarate. N-(L-Arginino)succinate <=> Fumarate + L-Arginine (R01086, EC 4.3.2.1). Catalysed by argininosuccinate lyase: F652_3523.
